One subsystem of KBase model GCF_000974425.1, a genome-scale metabolic model of Spirosoma radiotolerans: 11 reactions and 11 genes.
The model file names no subsystems; reactions are grouped by the subsystem or pathway that their identifiers have in BiGG, VMH, KEGG or MetaCyc, so a group may be only a fragment of its pathway.

1. 5-Amino-2-oxopentanoate:2-oxoglutarate aminotransferase, EC 2.6.1.9
   2-Oxoglutarate + L-histidinol-phosphate <=> L-Glutamate + imidazole acetol-phosphate  (cytosol)
   Genes: SD10_RS13430

2. 1-(5-phospho-D-ribosyl)-ATP:diphosphate phospho-alpha-D-ribosyl-transferase, EC 2.4.2.17
   ATP + PRPP => PPi + H+ + Phosphoribosyl-ATP  (cytosol)
   Genes: SD10_RS13465

3. Phosphoribosyl-ATP pyrophosphohydrolase, EC 3.6.1.31
   H2O + Phosphoribosyl-ATP => PPi + 2 H+ + Phosphoribosyl-AMP  (cytosol)
   Genes: SD10_RS27230

4. 1-(5-phospho-D-ribosyl)-AMP 1,6-hydrolase, EC 3.5.4.19
   H2O + Phosphoribosyl-AMP <=> phosphoribosylformiminoaicar-phosphate  (cytosol)
   Genes: SD10_RS27230

5. N-(5'-Phospho-D-ribosylformimino)-5-amino-1- (5''-phospho-D-ribosyl)-4-imidazolecarboxamide ketol-isomerase, EC 5.3.1.16
   H+ + phosphoribosylformiminoaicar-phosphate <=> phosphoribulosylformimino-AICAR-phosphate  (cytosol)
   Genes: SD10_RS26950

6. Imidazole-glycerol-3-phosphate synthase, EC 2.4.2.-, 4.1.3.-, 4.3.2.10
   L-Glutamine + phosphoribulosylformimino-AICAR-phosphate => L-Glutamate + 2 H+ + D-erythro-imidazol-glycerol-phosphate + AICAR  (cytosol)
   Genes: SD10_RS26935 and SD10_RS26955

7. D-erythro-1-(Imidazol-4-yl)glycerol 3-phosphate hydro-lyase, EC 4.2.1.19
   D-erythro-imidazol-glycerol-phosphate => H2O + imidazole acetol-phosphate  (cytosol)
   Genes: SD10_RS19290

8. L-Histidinol-phosphate phosphohydrolase, EC 3.1.3.15
   H2O + L-histidinol-phosphate => Phosphate + L-Histidinol  (cytosol)
   Genes: SD10_RS26975 and SD10_RS19290

9. L-Histidinol:NAD+ oxidoreductase, EC 1.1.1.23
   NAD + L-Histidinol <=> NADH + H+ + L-Histidinal  (cytosol)
   Genes: SD10_RS13460

10. L-Histidinal:NAD+ oxidoreductase, EC 1.1.1.23
   H2O + NAD + L-Histidinal => NADH + 2 H+ + L-Histidine  (cytosol)
   Genes: SD10_RS13460

11. Imidazole acetaldehyde:NAD+ oxidoreductase, EC 1.2.1.3
   H2O + NAD + Imidazole acetaldehyde => NADH + 2 H+ + 4-Imidazoleacetate  (cytosol)
   Genes: SD10_RS11145 and SD10_RS13180

Subsystem: Histidine metabolism